SRR22360833_bin.1 (ParkinsonLab/Chicken_microbiome): oleate beta-oxidation
Organism: an organism or community that the file does not name
33 reactions and 1 gene.

1. Butanoate:CoA ligase (AMP-forming), EC 6.2.1.2, 6.2.1.3
   ATP + CoA + Butyrate → AMP + H+ + PPi + Butyryl-CoA  (cytosol)
   Genes: k141_18106_168_1709
   KEGG R01176; MetaNetX MNXR106852

2. Palmitate:CoA ligase (AMP-forming), EC 6.2.1.2, 6.2.1.3
   ATP + CoA + Palmitate → AMP + H+ + PPi + Palmitoyl-CoA  (cytosol)
   Genes: k141_18106_168_1709
   KEGG R01280; MetaNetX MNXR99153

3. FACOAL140(ISO), EC 6.2.1.2, 6.2.1.3
   ATP + CoA + fa1 → AMP + PPi + fa1coa  (cytosol)
   Genes: k141_18106_168_1709

4. FACOAL150(anteiso), EC 6.2.1.2, 6.2.1.3
   ATP + CoA + fa4 → AMP + PPi + fa4coa  (cytosol)
   Genes: k141_18106_168_1709

5. FACOAL150(ISO), EC 6.2.1.2, 6.2.1.3
   ATP + CoA + fa3 → AMP + PPi + fa3coa  (cytosol)
   Genes: k141_18106_168_1709

6. FACOAL160(ISO), EC 6.2.1.2, 6.2.1.3
   ATP + CoA + fa6 → AMP + PPi + fa6coa  (cytosol)
   Genes: k141_18106_168_1709

7. FACOAL170(anteiso), EC 6.2.1.2, 6.2.1.3
   ATP + CoA + fa12 → AMP + PPi + fa12coa  (cytosol)
   Genes: k141_18106_168_1709

8. FACOAL170(ISO), EC 6.2.1.2, 6.2.1.3
   ATP + CoA + fa11 → AMP + PPi + fa11coa  (cytosol)
   Genes: k141_18106_168_1709

9. acyl-coenzyme A ligase, EC 6.2.1.2, 6.2.1.3
   ATP + CoA + Myristic acid → AMP + H+ + PPi + Myristoyl-CoA  (cytosol)
   Genes: k141_18106_168_1709

10. fatty-acid-CoA ligase (decanoate transport via vectoral Co-A coupling), EC 6.2.1.2, 6.2.1.3
   ATP [cytosol] + CoA [cytosol] + H+ [extracellular space] + Decanoate [extracellular space] → AMP [cytosol] + 2 H+ [cytosol] + PPi [cytosol] + Decanoyl-CoA [cytosol]
   Genes: k141_18106_168_1709

11. fatty-acid-CoA ligase (dodecanoate transport via vectoral Co-A coupling), EC 6.2.1.2, 6.2.1.3
   ATP [cytosol] + CoA [cytosol] + H+ [extracellular space] + ddca [extracellular space] → AMP [cytosol] + 2 H+ [cytosol] + PPi [cytosol] + Lauroyl-CoA [cytosol]
   Genes: k141_18106_168_1709

12. fatty-acid-CoA ligase (tetradecanoate transport via vectoral Co-A coupling), EC 6.2.1.2, 6.2.1.3
   ATP [cytosol] + CoA [cytosol] + H+ [extracellular space] + Myristic acid [extracellular space] → AMP [cytosol] + 2 H+ [cytosol] + PPi [cytosol] + Myristoyl-CoA [cytosol]
   Genes: k141_18106_168_1709

13. fatty-acid-CoA ligase (tetradecenoate transport via vectoral Co-A coupling), EC 6.2.1.2, 6.2.1.3
   ATP [cytosol] + CoA [cytosol] + H+ [extracellular space] + tetradecenoate [extracellular space] → AMP [cytosol] + H+ [cytosol] + PPi [cytosol] + Tetradecenoyl-CoA [cytosol]
   Genes: k141_18106_168_1709

14. fatty-acid-CoA ligase (hexadecanoate transport via vectoral Co-A coupling), EC 6.2.1.2, 6.2.1.3
   ATP [cytosol] + CoA [cytosol] + H+ [extracellular space] + Palmitate [extracellular space] → AMP [cytosol] + 2 H+ [cytosol] + PPi [cytosol] + Palmitoyl-CoA [cytosol]
   Genes: k141_18106_168_1709

15. fatty-acid-CoA ligase (hexadecenoate transport via vectoral Co-A coupling), EC 6.2.1.2, 6.2.1.3
   ATP [cytosol] + CoA [cytosol] + H+ [extracellular space] + hexadecenoate [extracellular space] → AMP [cytosol] + H+ [cytosol] + PPi [cytosol] + Hexadecenoyl-CoA [cytosol]
   Genes: k141_18106_168_1709

16. fatty-acid-CoA ligase (octadecanoate transport via vectoral Co-A coupling), EC 6.2.1.2, 6.2.1.3
   ATP [cytosol] + CoA [cytosol] + H+ [extracellular space] + ocdca [extracellular space] → AMP [cytosol] + 2 H+ [cytosol] + PPi [cytosol] + strcoa [cytosol]
   Genes: k141_18106_168_1709

17. fatty-acid-CoA ligase (octadecenoate transport via vectoral Co-A coupling), EC 6.2.1.2, 6.2.1.3
   ATP [cytosol] + CoA [cytosol] + H+ [extracellular space] + octadecenoate [extracellular space] → AMP [cytosol] + H+ [cytosol] + PPi [cytosol] + Octadecenoyl-CoA [cytosol]
   Genes: k141_18106_168_1709

18. fatty-acid-CoA ligase (hexanoate transport via vectoral Co-A coupling), EC 6.2.1.2, 6.2.1.3
   ATP [cytosol] + CoA [cytosol] + H+ [extracellular space] + Hexanoate [extracellular space] → AMP [cytosol] + 2 H+ [cytosol] + PPi [cytosol] + Hexanoyl-CoA [cytosol]
   Genes: k141_18106_168_1709

19. fatty-acid-CoA ligase (octanoate transport via vectoral Co-A coupling), EC 6.2.1.2, 6.2.1.3
   ATP [cytosol] + CoA [cytosol] + H+ [extracellular space] + octanoate [extracellular space] → AMP [cytosol] + 2 H+ [cytosol] + PPi [cytosol] + Octanoyl-CoA [cytosol]
   Genes: k141_18106_168_1709

20. octanoyl-CoA ligase, EC 6.2.1.2, 6.2.1.3
   ATP + CoA + octanoate → AMP + H+ + PPi + Octanoyl-CoA  (cytosol)
   Genes: k141_18106_168_1709
   MetaNetX MNXR99205

21. fatty-acid--CoA ligase (octadecynoate), EC 6.2.1.2, 6.2.1.3
   ATP + CoA + octadecynoate → AMP + PPi + Octadecynoyl-CoA  (cytosol)
   Genes: k141_18106_168_1709

22. acyl-coenzyme A ligase, EC 6.2.1.2, 6.2.1.3
   ATP + CoA + ocdca → AMP + H+ + PPi + strcoa  (cytosol)
   Genes: k141_18106_168_1709
   MetaNetX MNXR99164

23. acyl-coenzyme A ligase, EC 6.2.1.2, 6.2.1.3
   ATP + CoA + ddca → AMP + H+ + PPi + Lauroyl-CoA  (cytosol)
   Genes: k141_18106_168_1709
   MetaNetX MNXR120051

24. fatty-acid--CoA ligase (decanoate), peroxisomal, EC 6.2.1.2, 6.2.1.3
   ATP + CoA + Decanoate → AMP + H+ + PPi + Decanoyl-CoA  (cytosol)
   Genes: k141_18106_168_1709
   MetaNetX MNXR118203

25. fatty-acid--CoA ligase (Iso-C16:1), EC 6.2.1.2, 6.2.1.3
   ATP + CoA + Fatty acid (Iso-C16:1) ⇌ AMP + H+ + PPi + Iso-C16:1 CoA  (cytosol)
   Genes: k141_18106_168_1709

26. fatty-acid--CoA ligase (anteiso-C17:1), EC 6.2.1.2, 6.2.1.3
   ATP + CoA + Fatty acid (Anteiso-C17:1) ⇌ AMP + H+ + PPi + Anteiso-C17:1 CoA  (cytosol)
   Genes: k141_18106_168_1709

27. fatty-acid--CoA ligase (Iso-C17:1), EC 6.2.1.2, 6.2.1.3
   ATP + CoA + Fatty acid (Iso-C17:1) ⇌ AMP + H+ + PPi + Iso-C17:1 CoA  (cytosol)
   Genes: k141_18106_168_1709

28. fatty-acid--CoA ligase (Iso-C14:0), EC 6.2.1.2, 6.2.1.3
   ATP + CoA + fa1 → AMP + PPi + Iso-C14:0 CoA  (cytosol)
   Genes: k141_18106_168_1709

29. fatty-acid--CoA ligase (anteiso-C15:0), EC 6.2.1.2, 6.2.1.3
   ATP + CoA + fa4 → AMP + PPi + Anteiso-C15:0 CoA  (cytosol)
   Genes: k141_18106_168_1709

30. fatty-acid--CoA ligase (Iso-C15:0), EC 6.2.1.2, 6.2.1.3
   ATP + CoA + fa3 → AMP + PPi + Iso-C15:0 CoA  (cytosol)
   Genes: k141_18106_168_1709

31. fatty-acid--CoA ligase (Iso-C16:0), EC 6.2.1.2, 6.2.1.3
   ATP + CoA + fa6 → AMP + PPi + Iso-C16:0 CoA  (cytosol)
   Genes: k141_18106_168_1709

32. fatty-acid--CoA ligase (Iso-C17:0), EC 6.2.1.2, 6.2.1.3
   ATP + CoA + fa11 → AMP + PPi + Iso-C17:0 CoA  (cytosol)
   Genes: k141_18106_168_1709

33. acyl coa transferase (c18:1(c9)), EC 6.2.1.2, 6.2.1.3
   ATP + CoA + Oleate → AMP + H+ + PPi + cis-octadec-9-enoyl-coa  (cytosol)
   Genes: k141_18106_168_1709
   MetaNetX MNXR122919